# Peptidoglycan biosynthesis - Chlamydia psittaci NJ1
KEGG pathway cpsn00550
Organism: Chlamydia psittaci NJ1 (Prokaryotes > Bacteria > Chlamydiota > Chlamydia)
Genes are placed on KEGG's reference pathway by orthology. The organism may not use every step.
Class: Metabolism > Glycan biosynthesis and metabolism

Reactions:
UDP-N-acetyl-alpha-D-glucosamine => UDP-N-acetyl-3-(1-carboxyvinyl)-D-glucosamine. Phosphoenolpyruvate + UDP-N-acetyl-alpha-D-glucosamine <=> UDP-N-acetyl-3-(1-carboxyvinyl)-D-glucosamine + Orthophosphate (R00660, EC 2.5.1.7). Catalysed by UDP-N-acetylglucosamine 1-carboxyvinyltransferase: murA (B712_0194).
UDP-N-acetyl-3-(1-carboxyvinyl)-D-glucosamine => UDP-N-acetylmuramate. UDP-N-acetylmuramate + NAD+ <=> UDP-N-acetyl-3-(1-carboxyvinyl)-D-glucosamine + NADH + H+ (R03191, EC 1.3.1.98). Catalysed by UDP-N-acetylmuramate dehydrogenase: murB (B712_0829).
UDP-N-acetylmuramate => UDP-N-acetylmuramoyl-L-alanine. ATP + UDP-N-acetylmuramate + L-Alanine <=> ADP + Orthophosphate + UDP-N-acetylmuramoyl-L-alanine (R03193, EC 6.3.2.8). Catalysed by UDP-N-acetylmuramate--alanine ligase: murC (B712_0919).
UDP-N-acetylmuramoyl-L-alanine => UDP-N-acetylmuramoyl-L-alanyl-D-glutamate. ATP + UDP-N-acetylmuramoyl-L-alanine + D-Glutamate <=> ADP + Orthophosphate + UDP-N-acetylmuramoyl-L-alanyl-D-glutamate (R02783, EC 6.3.2.9). Catalysed by UDP-N-acetylmuramoylalanine--D-glutamate ligase: murD (B712_0923).
UDP-N-acetylmuramoyl-L-alanyl-gamma-D-glutamyl-L-lysine + D-Alanyl-D-alanine => UDPMurNAc(oyl-L-Ala-D-gamma-Glu-L-Lys-D-Ala-D-Ala). ATP + UDP-N-acetylmuramoyl-L-alanyl-gamma-D-glutamyl-L-lysine + D-Alanyl-D-alanine <=> ADP + Orthophosphate + UDPMurNAc(oyl-L-Ala-D-gamma-Glu-L-Lys-D-Ala-D-Ala) (R04573, EC 6.3.2.10). Catalysed by UDP-N-acetylmuramoyl-tripeptide--D-alanyl-D-alanine ligase: murF (B712_0925).
UDPMurNAc(oyl-L-Ala-D-gamma-Glu-L-Lys-D-Ala-D-Ala) + di-trans,poly-cis-Undecaprenyl phosphate => MurAc(oyl-L-Ala-D-gamma-Glu-L-Lys-D-Ala-D-Ala)-diphospho-undecaprenol. UDPMurNAc(oyl-L-Ala-D-gamma-Glu-L-Lys-D-Ala-D-Ala) + di-trans,poly-cis-Undecaprenyl phosphate <=> UMP + MurAc(oyl-L-Ala-D-gamma-Glu-L-Lys-D-Ala-D-Ala)-diphospho-undecaprenol (R05629, EC 2.7.8.13). Catalysed by phospho-N-acetylmuramoyl-pentapeptide-transferase: mraY (B712_0924).
MurAc(oyl-L-Ala-D-gamma-Glu-L-Lys-D-Ala-D-Ala)-diphospho-undecaprenol => Undecaprenyl-diphospho-N-acetylmuramoyl-(N-acetylglucosamine)-L-alanyl-gamma-D-glutamyl-L-lysyl-D-alanyl-D-alanine. MurAc(oyl-L-Ala-D-gamma-Glu-L-Lys-D-Ala-D-Ala)-diphospho-undecaprenol + UDP-N-acetyl-alpha-D-glucosamine <=> Undecaprenyl-diphospho-N-acetylmuramoyl-(N-acetylglucosamine)-L-alanyl-gamma-D-glutamyl-L-lysyl-D-alanyl-D-alanine + UDP (R05662, EC 2.4.1.227). Catalysed by UDP-N-acetylglucosamine--N-acetylmuramyl-(pentapeptide) pyrophosphoryl-undecaprenol N-acetylglucosamine transferase: B712_0920.
UDP-N-acetylmuramoyl-L-alanyl-D-glutamate => UDP-N-acetylmuramoyl-L-alanyl-gamma-D-glutamyl-meso-2,6-diaminopimelate. ATP + UDP-N-acetylmuramoyl-L-alanyl-D-glutamate + meso-2,6-Diaminoheptanedioate <=> ADP + Orthophosphate + UDP-N-acetylmuramoyl-L-alanyl-gamma-D-glutamyl-meso-2,6-diaminopimelate (R02788, EC 6.3.2.13). Catalysed by UDP-N-acetylmuramoyl-L-alanyl-D-glutamate--2,6-diaminopimelate ligase: murE (B712_0407).
UDP-N-acetylmuramoyl-L-alanyl-gamma-D-glutamyl-meso-2,6-diaminopimelate + D-Alanyl-D-alanine => UDP-N-acetylmuramoyl-L-alanyl-D-glutamyl-6-carboxy-L-lysyl-D-alanyl-D-alanine. ATP + UDP-N-acetylmuramoyl-L-alanyl-gamma-D-glutamyl-meso-2,6-diaminopimelate + D-Alanyl-D-alanine <=> ADP + Orthophosphate + UDP-N-acetylmuramoyl-L-alanyl-D-glutamyl-6-carboxy-L-lysyl-D-alanyl-D-alanine (R04617, EC 6.3.2.10). Catalysed by UDP-N-acetylmuramoyl-tripeptide--D-alanyl-D-alanine ligase: murF.
UDP-N-acetylmuramoyl-L-alanyl-D-glutamyl-6-carboxy-L-lysyl-D-alanyl-D-alanine + di-trans,poly-cis-Undecaprenyl phosphate => Undecaprenyl-diphospho-N-acetylmuramoyl-L-alanyl-D-glutamyl-meso-2,6-diaminopimeloyl-D-alanyl-D-alanine. UDP-N-acetylmuramoyl-L-alanyl-D-glutamyl-6-carboxy-L-lysyl-D-alanyl-D-alanine + di-trans,poly-cis-Undecaprenyl phosphate <=> UMP + Undecaprenyl-diphospho-N-acetylmuramoyl-L-alanyl-D-glutamyl-meso-2,6-diaminopimeloyl-D-alanyl-D-alanine (R05630, EC 2.7.8.13). Catalysed by phospho-N-acetylmuramoyl-pentapeptide-transferase: mraY.
Undecaprenyl-diphospho-N-acetylmuramoyl-L-alanyl-D-glutamyl-meso-2,6-diaminopimeloyl-D-alanyl-D-alanine => Undecaprenyl-diphospho-N-acetylmuramoyl-(N-acetylglucosamine)-L-alanyl-D-glutamyl-meso-2,6-diaminopimeloyl-D-alanyl-D-alanine. Undecaprenyl-diphospho-N-acetylmuramoyl-L-alanyl-D-glutamyl-meso-2,6-diaminopimeloyl-D-alanyl-D-alanine + UDP-N-acetyl-alpha-D-glucosamine <=> Undecaprenyl-diphospho-N-acetylmuramoyl-(N-acetylglucosamine)-L-alanyl-D-glutamyl-meso-2,6-diaminopimeloyl-D-alanyl-D-alanine + UDP (R05032, EC 2.4.1.227). Catalysed by UDP-N-acetylglucosamine--N-acetylmuramyl-(pentapeptide) pyrophosphoryl-undecaprenol N-acetylglucosamine transferase: B712_0920.
UDP-N-acetyl-3-(1-carboxyvinyl)-D-glucosamine => UDP-N-acetylmuramate. UDP-N-acetylmuramate + NADP+ <=> UDP-N-acetyl-3-(1-carboxyvinyl)-D-glucosamine + NADPH + H+ (R03192, EC 1.3.1.98). Catalysed by UDP-N-acetylmuramate dehydrogenase: murB.
D-Alanine <=> D-Alanyl-D-alanine. ATP + 2 D-Alanine <=> ADP + Orthophosphate + D-Alanyl-D-alanine (R01150, EC 6.3.2.4). Catalysed by D-alanine-D-alanine ligase: murC.
trans,trans-Farnesyl diphosphate => di-trans,poly-cis-Undecaprenyl diphosphate. trans,trans-Farnesyl diphosphate + 8 Isopentenyl diphosphate <=> di-trans,poly-cis-Undecaprenyl diphosphate + 8 Diphosphate (R06447, EC 2.5.1.31). Catalysed by undecaprenyl diphosphate synthase: uppS (B712_0199).

Other genes on the map:
B712_0404: penicillin binding transpeptidase domain protein [K03587; EC 3.4.16.4]
B712_0079: D-alanyl-D-alanine carboxypeptidase family protein [K07258; EC 3.4.16.4]
